Cardiolipin Biosynthesis CL(18:1(9Z)/16:1(9Z)/20:3(11Z,14Z,17Z)/18:0) (SMP0652224)

Organism: Rattus norvegicus
Category: Metabolite Pathway / Metabolic
Propagated by homology from SMP0214334

Description:
Cardiolipin (CL) is an important component of the inner mitochondrial membrane where it constitutes about 20% of the total lipid composition. It is essential for the optimal function of numerous enzymes that are involved in mitochondrial energy metabolism (Wikipedia). Cardiolipin biosynthesis occurs mainly in the mitochondria, but there also exists an alternative synthesis route for CDP-diacylglycerol that takes place in the endoplasmic reticulum. This second route may supplement this pathway. All membrane-localized enzymes are coloured dark green in the image. First, dihydroxyacetone phosphate (or glycerone phosphate) from glycolysis is used by the cytosolic enzyme glycerol-3-phosphate dehydrogenase [NAD(+)] to synthesize sn-glycerol 3-phosphate. Second, the mitochondrial outer membrane enzyme glycerol-3-phosphate acyltransferase esterifies an acyl-group to the sn-1 position of sn-glycerol 3-phosphate to form 1-acyl-sn-glycerol 3-phosphate (lysophosphatidic acid or LPA). Third, the enzyme 1-acyl-sn-glycerol-3-phosphate acyltransferase converts LPA into phosphatidic acid (PA or 1,2-diacyl-sn-glycerol 3-phosphate) by esterifying an acyl-group to the sn-2 position of the glycerol backbone. PA is then transferred to the inner mitochondrial membrane to continue cardiolipin synthesis. Fourth, magnesium-dependent phosphatidate cytidylyltransferase catalyzes the conversion of PA into CDP-diacylglycerol. Fifth, CDP-diacylglycerol--glycerol-3-phosphate 3-phosphatidyltransferase synthesizes phosphatidylglycerophosphate (PGP). Sixth, phosphatidylglycerophosphatase and protein-tyrosine phosphatase dephosphorylates PGP to form phosphatidylglycerol (PG). Last, cardiolipin synthase catalyzes the synthesis of cardiolipin by transferring a phosphatidyl group from a second CDP-diacylglycerol to PG. It requires a divalent metal cation cofactor.

References:
PMID 15057822, PMID 22673903, PMID 15489334, PMID 15632090